Path2Models BMID000000141312: Nitrogen metabolism
Organism: Metallosphaera cuprina (strain Ar-4)
10 reactions and 14 genes.
The model assigns no subsystems; reactions are grouped by the KEGG pathway of their KEGG reaction, so a group may be only a fragment of its pathway. Arrows are two-way because the pipeline did not curate directions.

1. L-Glutamate:ammonia ligase (ADP-forming), EC 6.3.1.2
   H(+) + L-glutamine zwitterion + ADP + phosphate ⇌ NH4(+) + ATP + L-glutamate  (intracellular)
   Genes: glnA or MCUP_RS07045 or MetaCyc_GHTI_637_MONOMER or MetaCyc_GHTI_1525_MONOMER
   KEGG R00253

2. L-glutamate:NAD+ oxidoreductase (deaminating), EC 1.4.1.2, 1.4.1.3, 1.4.1.4
   H2O + NAD(+) + L-glutamate ⇌ H(+) + NADH(2-) + NH4(+) + 2-oxoglutarate  (intracellular)
   Genes: MCUP_RS01090 or MCUP_RS02780
   KEGG R00243

3. L-Glutamate:NADP+ oxidoreductase (deaminating), EC 1.4.1.13, 1.4.1.2, 1.4.1.3, 1.4.1.4
   H2O + NADP(+) + L-glutamate ⇌ H(+) + NH4(+) + 2-oxoglutarate + NADPH  (intracellular)
   Genes: MCUP_RS01090 or MCUP_RS02780 or MetaCyc_GHTI_410_MONOMER or MetaCyc_GHTI_411_MONOMER
   KEGG R00248

4. L-glutamate:NAD+ oxidoreductase (transaminating), EC 1.4.1.14
   H(+) + NADH(2-) + 2-oxoglutarate + L-glutamine zwitterion ⇌ NAD(+) + 2 L-glutamate  (intracellular)
   Genes: MCUP_RS01090 or MCUP_RS02780 or MetaCyc_GHTI_410_MONOMER
   KEGG R00093

5. L-Glutamate:NADP+ oxidoreductase (transaminating), EC 1.4.1.13
   H(+) + 2-oxoglutarate + L-glutamine zwitterion + NADPH ⇌ NADP(+) + 2 L-glutamate  (intracellular)
   Genes: MCUP_RS01090 or MCUP_RS02780 or MetaCyc_GHTI_410_MONOMER or MetaCyc_GHTI_411_MONOMER
   KEGG R00114

6. L-glutamate:ferredoxin oxidoreductase (transaminating), EC 1.4.7.1
   2 H(+) + 2 reduced ferredoxin + 2-oxoglutarate + L-glutamine zwitterion ⇌ 2 oxidized ferredoxin + 2 L-glutamate  (intracellular)
   Genes: MetaCyc_GHTI_410_MONOMER
   KEGG R00021

7. Formamide amidohydrolase, EC 3.5.1.49
   formamide + H2O ⇌ NH4(+) + formate  (intracellular)
   Genes: MetaCyc_GHTI_1645_MONOMER
   KEGG R00524

8. Nitrile aminohydrolase, EC 3.5.5.1, 3.5.5.2, 3.5.5.5, 3.5.5.7
   2 H2O + a nitrile ⇌ NH4(+) + fatty acid anion  (intracellular)
   Genes: MetaCyc_GHTI_76_MONOMER or MetaCyc_GHTI_944_MONOMER or MetaCyc_GHTI_1588_MONOMER
   KEGG R00540

9. Carbon-dioxide:ammonia ligase (ADP-forming,carbamate-phosphorylating), EC 6.3.4.16
   3 H(+) + carbamoyl phosphate(2-) + 2 ADP + phosphate ⇌ CO(2) + NH4(+) + H2O + 2 ATP  (intracellular)
   Genes: MetaCyc_GHTI_306_MONOMER or MetaCyc_GHTI_307_MONOMER
   KEGG R00149

10. carbonate hydro-lyase (carbon-dioxide-forming), EC 1.6.5.4, 4.2.1.1
   H(+) + bicarbonate ⇌ CO(2) + H2O  (intracellular)
   KEGG R00132, R10092

Genes: MCUP_RS01090, MCUP_RS02780, MetaCyc_GHTI_410_MONOMER, MetaCyc_GHTI_411_MONOMER, glnA, MCUP_RS07045, MetaCyc_GHTI_637_MONOMER, MetaCyc_GHTI_1525_MONOMER, MetaCyc_GHTI_1645_MONOMER, MetaCyc_GHTI_76_MONOMER, MetaCyc_GHTI_944_MONOMER, MetaCyc_GHTI_1588_MONOMER, MetaCyc_GHTI_306_MONOMER, MetaCyc_GHTI_307_MONOMER